# Pentose and glucuronate interconversions - Mesorhizobium sp. ANAO-SY3R2
KEGG pathway mess00040
Organism: Mesorhizobium sp. ANAO-SY3R2 (Prokaryotes > Bacteria > Alphaproteobacteria > Mesorhizobium)
The steps and any description are KEGG's general ones. This genome's genes are matched to them by orthology.
Class: Metabolism > Carbohydrate metabolism

Reactions
* UDP-glucose <=> UDP-glucuronate. UDP-glucose + H2O + 2 NAD+ <=> UDP-glucuronate + 2 NADH + 2 H+ (R00286, EC 1.1.1.22). Catalysed by UDPglucose 6-dehydrogenase: ABSY17_24075.
* D-Xylulose <=> D-Xylulose 5-phosphate. ATP + D-Xylulose <=> ADP + D-Xylulose 5-phosphate (R01639, EC 2.7.1.17). Catalysed by xylulokinase: xylB (ABSY17_07180).
* D-Glucose 1-phosphate => UDP-glucose. UTP + D-Glucose 1-phosphate <=> Diphosphate + UDP-glucose (R00289, EC 2.7.7.9). Catalysed by UTP--glucose-1-phosphate uridylyltransferase: ABSY17_01545, ABSY17_03205, galU (ABSY17_07770), ABSY17_24080.
* D-Xylose => D-Xylonolactone. D-Xylose + NAD+ <=> D-Xylonolactone + NADH + H+ (R01429, EC 1.1.1.175). Catalysed by D-xylose 1-dehydrogenase: ABSY17_08305.
* D-Xylonate <=> 2-Dehydro-3-deoxy-D-xylonate. D-Xylonate <=> 2-Dehydro-3-deoxy-D-xylonate + H2O (R02429, EC 4.2.1.82). Catalysed by xylonate dehydratase: ABSY17_20370.
* 2,5-Dioxopentanoate => 2-Oxoglutarate. 2,5-Dioxopentanoate + NADP+ + H2O <=> 2-Oxoglutarate + NADPH + H+ (R00264, EC 1.2.1.26). Catalysed by 2,5-dioxopentanoate dehydrogenase: ABSY17_02530.
* 2,5-Dioxopentanoate => 2-Oxoglutarate. 2,5-Dioxopentanoate + NAD+ + H2O <=> 2-Oxoglutarate + NADH + H+ (R11768, EC 1.2.1.-). Catalysed by alpha-ketoglutaric semialdehyde dehydrogenase: ABSY17_03260, ABSY17_22235.
* D-Xylose <=> D-Xylulose (R01432, EC 5.3.1.5). Catalysed by xylose isomerase: xylA (ABSY17_07185).
* 5-Dehydro-4-deoxy-D-glucuronate <=> (4S)-4,6-Dihydroxy-2,5-dioxohexanoate (R04383, EC 5.3.1.17). Catalysed by 4-deoxy-L-threo-5-hexosulose-uronate ketol-isomerase: kduI (ABSY17_04490).
* 2-Dehydro-3-deoxy-D-gluconate <=> (4S)-4,6-Dihydroxy-2,5-dioxohexanoate. 2-Dehydro-3-deoxy-D-gluconate + NAD+ <=> (4S)-4,6-Dihydroxy-2,5-dioxohexanoate + NADH + H+ (R01542, EC 1.1.1.127). Catalysed by 2-dehydro-3-deoxy-D-gluconate 5-dehydrogenase: kduD (ABSY17_04460).
* D-Ribulose 5-phosphate <=> D-Xylulose 5-phosphate (R01529, EC 5.1.3.1). Catalysed by ribulose-phosphate 3-epimerase: rpe (ABSY17_22765).
* D-Ribulose <=> D-Ribulose 5-phosphate. ATP + D-Ribulose <=> ADP + D-Ribulose 5-phosphate (R01526, EC 2.7.1.47). Catalysed by D-ribulokinase: ABSY17_21730.
* D-Ribulose 1-phosphate <=> Glycerone phosphate + Glycolaldehyde (R12696, EC 4.1.2.17). Catalysed by L-fuculose-phosphate aldolase: ABSY17_03385.
